Vitamin B6 metabolism in Faecalibacterium prausnitzii SL3/3
Subsystem of AGORA 1.03 Faecalibacterium prausnitzii SL3/3, a genome-scale metabolic model of Faecalibacterium prausnitzii SL3/3. It holds 7 reactions and 9 genes.

1. Erythrose 4-phosphate dehydrogenase, EC 1.2.1.72
   D-Erythrose 4-phosphate + Water + Nicotinamide adenine dinucleotide <=> 4-Phospho-D-erythronate + 2 proton + Nicotinamide adenine dinucleotide - reduced  (cytosol)
   Genes: 657322.3.peg.2491

2. Erythronate 4-phosphate (4per) dehydrogenase, EC 1.1.1.290
   4-Phospho-D-erythronate + Nicotinamide adenine dinucleotide <=> proton + Nicotinamide adenine dinucleotide - reduced + 2-Oxo-3-hydroxy-4-phosphobutanoate  (cytosol)
   Genes: 657322.3.peg.1453 or 657322.3.peg.1926 or 657322.3.peg.708

3. O-Phospho-4-hydroxy-L-threonine:2-oxoglutarate aminotransferase, EC 2.6.1.52
   L-glutamate(1-) + 2-Oxo-3-hydroxy-4-phosphobutanoate <=> 2-Oxoglutarate + O-Phospho-4-hydroxy-L-threonine  (cytosol)
   Genes: 657322.3.peg.1657

4. 4-Hydroxy-L-threonine synthase, EC 4.2.3, 4.2.3.1
   Water + O-Phospho-4-hydroxy-L-threonine => 4-Hydroxy-L-threonine + hydrogenphosphate  (cytosol)
   Genes: g.2830.peg.2100

5. Pyridoxamine Kinase, EC 2.7.1.35
   ATP + Pyridoxamine => ADP + proton + Pyridoxamine 5-phosphate  (cytosol)
   Genes: g.2830.peg.2056 or g.2830.peg.1934

6. Pyridoxal Kinase, EC 2.7.1.35
   ATP + Pyridoxal => ADP + proton + Pyridoxal 5-phosphate  (cytosol)
   Genes: 657322.3.peg.330

7. Pyridoxine Kinase, EC 2.7.1.35
   ATP + Pyridoxine => ADP + proton + Pyridoxine 5-phosphate  (cytosol)
   Genes: g.2830.peg.2056 or g.2830.peg.1934